Cardiolipin Biosynthesis CL(12:0/18:0/18:1(11Z)/22:1(11Z)) (PW007923)

Organism: Saccharomyces cerevisiae S288C
Source: YMDB

Reactions of these enzymes among the pathway's metabolites
1. PA(12:0/18:0) + Hydrogen Ion + Cytidine triphosphate => Pyrophosphate + CDP-DG(12:0/18:0); enzyme: Phosphatidate cytidylyltransferase (CDS1), Phosphatidate cytidylyltransferase, mitochondrial (TAM41)
2. CDP-DG(12:0/18:0) + Glycerol 3-phosphate => PGP(12:0/18:0) + Hydrogen Ion + Cytidine monophosphate; enzyme: CDP-diacylglycerol--glycerol-3-phosphate 3-phosphatidyltransferase (PGS1)
3. PGP(12:0/18:0) + Water => Phosphate + PG(12:0/18:0); enzyme: Phosphatidylglycerophosphatase GEP4, mitochondrial (GEP4)
4. PG(12:0/18:0) + CDP-DG(16:0/16:0) => Cytidine monophosphate + Hydrogen Ion + CL(12:0/18:0/18:1(11Z)/22:1(11Z)); enzyme: Cardiolipin synthase (CRD1)
5. CL(12:0/18:0/18:1(11Z)/22:1(11Z)) => 1-MLCL(0:0/16:0/16:0/16:0); enzyme: Cld1p (N1P9W4)
6. 2-MLCL(16:0/16:0/16:0/0:0) => CL(12:0/18:0/18:1(11Z)/22:1(11Z)); enzyme: Taz1p (N1NWI7)

Proteins
Probable 1-acyl-sn-glycerol-3-phosphate acyltransferase (SLC1, YDL052C, P33333); Glycerol-3-phosphate O-acyltransferase 1 (GPT1, YBL011W, P32784); Glycerol-3-phosphate O-acyltransferase 2 (GPT2, YKR067W, P36148); Lysophospholipid acyltransferase (ALE1, YOR175C, Q08548); CDP-diacylglycerol--glycerol-3-phosphate 3-phosphatidyltransferase (PGS1, YCL004W, P25578); Phosphatidate cytidylyltransferase (CDS1, YBR029C, P38221); Cardiolipin synthase (CRD1, YDL142C, Q07560); Lipase 5 (TGL5, YOR081C, Q12043); Lipase 4 (TGL4, YKR089C, P36165); Phosphatidylglycerophosphatase GEP4, mitochondrial (GEP4, YHR100C, P38812); Taz1p (N1NWI7); Cld1p (N1P9W4); Mitochondrial distribution and morphology protein 35 (MDM35, YKL053C-A, O60200); Mitochondrial distribution and morphology protein 10 (MDM10, YAL010C, P18409); Maintenance of mitochondrial morphology protein 1 (MMM1, YLL006W, P41800); Mitochondrial distribution and morphology protein 34 (MDM34, YGL219C, P53083); Phosphatidate cytidylyltransferase, mitochondrial (TAM41, YGR046W, P53230); Protein UPS1, mitochondrial (UPS1, YLR193C, Q05776); Lysophosphatidic acid:oleoyl-CoA acyltransferase 1 (LOA1, YPR139C, Q06508); Mitochondrial distribution and morphology protein 12 (MDM12, YOL009C, Q92328)

Metabolites
Coenzyme A; Glycerol 3-phosphate; Pyrophosphate; LPA(16:0/0:0); Cytidine triphosphate; Palmityl-CoA; Dihydroxyacetone phosphate; Cytidine monophosphate; NADPH; NADP; hexadec-2-enoyl-CoA; palmitoyl-CoA; hydron; water; phosphate; PA(16:0/16:1(9Z)); CL(12:0/18:0/18:1(11Z)/22:1(11Z)); 1-MLCL(0:0/16:0/16:0/16:0); 2-MLCL(16:0/16:0/16:0/0:0); CDP-DG(12:0/18:0); CDP-DG(16:0/16:0); PA(12:0/18:0); PGP(12:0/18:0); PG(12:0/18:0); Glycerone phosphate